Vancomycin resistance - Enterococcus faecium DO
KEGG pathway efu01502
Organism: Enterococcus faecium DO (Prokaryotes > Bacteria > Bacilli > Enterococcus)
Derived from the reference map by orthology, which does not show that the pathway is active here.
Class: Human Diseases > Drug resistance: antimicrobial

[Interactions and regulation (reference wiring, genes placed by orthology)]
  Key: -> activation, -| inhibition, => induced expression, =| repressed expression, --- binding, -+- dissociation, ..> indirect effect, -/- lost interaction, ... state change.
  vncR => HMPREF0351_11191 [vanY]

[Genes]
  vncR (HMPREF0351_12984): response regulator VncR [K18344]
  ddlA (HMPREF0351_10178): D-alanine--D-alanine ligase [K01921; EC 6.3.2.4]
  alr (HMPREF0351_10182): alanine racemase [K01775; EC 5.1.1.1]
  murF (HMPREF0351_10179): UDP-N-acetylmuramoyl-tripeptide--D-alanyl-D-alanine ligase [K01929; EC 6.3.2.10]
  mraY (HMPREF0351_10792): phospho-N-acetylmuramoyl-pentapeptide-transferase [K01000; EC 2.7.8.13]
  murG (HMPREF0351_10794): UDP-N-acetylglucosamine:LPS N-acetylglucosamine transferase [K02563; EC 2.4.1.227]
  HMPREF0351_11191: M15B subfamily muramoylpentapeptide carboxypeptidase [K07260; EC 3.4.17.14]
